One subsystem of filtered-Reactions.tbl (DriesClose/Validation-PaRMMoSaHN), a genome-scale metabolic model of an organism or community that the file does not name: 7 reactions and 1 gene.

- H2O + Acetamide => NH3 + Acetate in the cytosol. Acetamide amidohydrolase (EC 3.5.1.4), encoded by KDHFCO_00935.
- H2O + H+ + 2-Phenylacetamide => NH3 + PACT in the cytosol. 2-phenylacetamide amidohydrolase (EC 3.5.1.4), encoded by KDHFCO_00935.
- H2O + Indole-3-acetamide => NH3 + Indoleacetate in the cytosol. Indole-3-acetamide amidohydrolase (EC 3.5.1.4), encoded by KDHFCO_00935.
- H2O + 4-Guanidinobutanamide => NH3 + 4-Guanidinobutanoate in the cytosol. 4-Guanidinobutanamide amidohydrolase (EC 3.5.1.4), encoded by KDHFCO_00935.
- H2O + Acrylamide => NH3 + Acrylate in the cytosol. AMID5 (EC 3.5.1.4), encoded by KDHFCO_00935.
- H2O + Benzamide => NH3 + Benzoate in the cytosol. Acylamide aminohydrolase (EC 3.5.1.4), encoded by KDHFCO_00935.
- H2O + Monocarboxylic acid amide => NH3 + Carboxylic acid in the cytosol. Monocarboxylic acid amide amidohydrolase (EC 3.5.1.4), encoded by KDHFCO_00935.

Subsystem: L-arginine degradation X (arginine monooxygenase pathway)